AGORA2 Campylobacter fetus subsp fetus 82 40: Purine catabolism
Organism: Campylobacter fetus subsp fetus 82 40
3 reactions and 3 genes.

reaction | equation | compartment | EC | gene rule | PMID
5-Nucleotidase (IMP) | Water + IMP => Inosine + hydrogenphosphate | cytosol | 3.1.3.5, 3.1.3.99 | g.1066.peg.390 | -
Ureidoglycine aminohydrolase | Water + Ureidoglycine <=> Ammonium + (-)-Ureidoglycolate | cytosol | 3.5.3.26 | g.1066.peg.1543 | -
Xanthine phosphoribosyltransferase, reversible | Diphosphate + Xanthosine 5-phosphate <=> 5-Phospho-alpha-D-ribose 1-diphosphate + Xanthine | cytosol | 2.4.2.22, 2.4.2.8 | g.1066.peg.1086 | -

Genes: g.1066.peg.390, g.1066.peg.1543, g.1066.peg.1086